Pathway: Carbon metabolism - Osmerus eperlanus (European smelt)
KEGG pathway oep01200
Organism: Osmerus eperlanus (European smelt) (Eukaryotes > Animals > Fishes > other Teleostei)
Genes are placed on KEGG's reference pathway by orthology. The organism may not use every step.
Class: Pathway map

Glycolysis (Embden-Meyerhof pathway), glucose => pyruvate (module M00001, complete in this genome)
1) alpha-D-Glucose => alpha-D-Glucose 6-phosphate. ATP + alpha-D-Glucose <=> ADP + alpha-D-Glucose 6-phosphate (R01786, EC 2.7.1.1, 2.7.1.2). Catalysed by hexokinase: 134008497, hk2 (134011826), 134022464, hkdc1 (134022466); glucokinase: gck (134011873). Alternatively: alpha-D-Glucose + ADP <=> alpha-D-Glucose 6-phosphate + AMP (R09085, EC 2.7.1.147). Catalysed by ADP-dependent glucokinase: adpgk2 (134007305), adpgk (134021692).
2) alpha-D-Glucose 6-phosphate <=> D-Fructose 6-phosphate (R13199, EC 5.3.1.9). Catalysed by glucose-6-phosphate isomerase: gpia (134021653), gpib (134028089).
3) D-Fructose 6-phosphate => D-Fructose 1,6-bisphosphate. ATP + D-Fructose 6-phosphate <=> ADP + D-Fructose 1,6-bisphosphate (R00756, EC 2.7.1.11). Catalysed by 6-phosphofructokinase 1: pfkla (134017555), pfkma (134018554), pfkmb (134023598), pfkpa (134034776), 134036999.
4) D-Fructose 1,6-bisphosphate <=> Glycerone phosphate + D-Glyceraldehyde 3-phosphate (R01068, EC 4.1.2.13). Catalysed by fructose-bisphosphate aldolase, class I: aldoaa (134013669), aldoca (134029396), aldoab (134030863), aldob (134032018), aldocb (134040142).
5) Glycerone phosphate <=> D-Glyceraldehyde 3-phosphate. D-Glyceraldehyde 3-phosphate <=> Glycerone phosphate (R01015, EC 5.3.1.1). Catalysed by triosephosphate isomerase (TIM): tpi1b (134023554).
6) D-Glyceraldehyde 3-phosphate <=> 3-Phospho-D-glyceroyl phosphate. D-Glyceraldehyde 3-phosphate + Orthophosphate + NAD+ <=> 3-Phospho-D-glyceroyl phosphate + NADH + H+ (R01061, EC 1.2.1.12). Catalysed by glyceraldehyde 3-phosphate dehydrogenase (phosphorylating): gapdh (134023612), 134040528.
7) 3-Phospho-D-glyceroyl phosphate <=> 3-Phospho-D-glycerate. ATP + 3-Phospho-D-glycerate <=> ADP + 3-Phospho-D-glyceroyl phosphate (R01512, EC 2.7.2.3). Catalysed by phosphoglycerate kinase: pgk1 (134013857).
8) 3-Phospho-D-glycerate <=> 2-Phospho-D-glycerate. 2-Phospho-D-glycerate <=> 3-Phospho-D-glycerate (R01518, EC 5.4.2.11). Catalysed by 2,3-bisphosphoglycerate-dependent phosphoglycerate mutase: pgam1b (134016488), 134022084, pgam2 (134038814).
9) 2-Phospho-D-glycerate <=> Phosphoenolpyruvate. 2-Phospho-D-glycerate <=> Phosphoenolpyruvate + H2O (R00658, EC 4.2.1.11). Catalysed by enolase 1/2/3: eno1a (134019226), 134023601, eno1b (134026456); enolase 4: eno4 (134022215).
10) Phosphoenolpyruvate => Pyruvate. ATP + Pyruvate <=> ADP + Phosphoenolpyruvate (R00200, EC 2.7.1.40). Catalysed by pyruvate kinase: 134021537, pklr (134023660), pkma (134028461).

Pentose phosphate pathway (Pentose phosphate cycle) (module M00004, complete in this genome)
1) beta-D-Glucose 6-phosphate => D-Glucono-1,5-lactone 6-phosphate. beta-D-Glucose 6-phosphate + NADP+ <=> D-Glucono-1,5-lactone 6-phosphate + NADPH + H+ (R02736, EC 1.1.1.363, 1.1.1.49). Catalysed by hexose-6-phosphate dehydrogenase: h6pd (134018575).
2) D-Glucono-1,5-lactone 6-phosphate => 6-Phospho-D-gluconate. D-Glucono-1,5-lactone 6-phosphate + H2O <=> 6-Phospho-D-gluconate (R02035, EC 3.1.1.31). Catalysed by 6-phosphogluconolactonase: pgls (134010428); hexose-6-phosphate dehydrogenase: h6pd.
3) 6-Phospho-D-gluconate => D-Ribulose 5-phosphate. 6-Phospho-D-gluconate + NADP+ <=> D-Ribulose 5-phosphate + CO2 + NADPH + H+ (R01528, EC 1.1.1.44). Catalysed by 6-phosphogluconate dehydrogenase: pgd (134019400). Alternatively: 6-Phospho-D-gluconate + NAD+ <=> D-Ribulose 5-phosphate + CO2 + NADH + H+ (R10221, EC 1.1.1.343). Catalysed by 6-phosphogluconate dehydrogenase: pgd.
4) D-Ribulose 5-phosphate <=> D-Xylulose 5-phosphate (R01529, EC 5.1.3.1). Catalysed by ribulose-phosphate 3-epimerase: rpe (134017518).
5) From the product of step 3: D-Ribulose 5-phosphate <=> D-Ribose 5-phosphate. D-Ribose 5-phosphate <=> D-Ribulose 5-phosphate (R01056, EC 5.3.1.6). Catalysed by ribose 5-phosphate isomerase A: rpia (134026400).
6) D-Ribose 5-phosphate + D-Xylulose 5-phosphate <=> Sedoheptulose 7-phosphate + D-Glyceraldehyde 3-phosphate. Sedoheptulose 7-phosphate + D-Glyceraldehyde 3-phosphate <=> D-Ribose 5-phosphate + D-Xylulose 5-phosphate (R01641, EC 2.2.1.1). Catalysed by transketolase: 134018401, tktb (134018502), tkta (134028133).
7) Sedoheptulose 7-phosphate + D-Glyceraldehyde 3-phosphate <=> D-Erythrose 4-phosphate + D-Fructose 6-phosphate (R08575, EC 2.2.1.2). Catalysed by transaldolase: taldo1 (134027834).
8) D-Erythrose 4-phosphate + D-Xylulose 5-phosphate <=> D-Fructose 6-phosphate + D-Glyceraldehyde 3-phosphate. D-Fructose 6-phosphate + D-Glyceraldehyde 3-phosphate <=> D-Erythrose 4-phosphate + D-Xylulose 5-phosphate (R01067, EC 2.2.1.1). Catalysed by transketolase: 134018401, tktb, tkta.
9) D-Fructose 6-phosphate <=> alpha-D-Glucose 6-phosphate. Reaction R13199 (gpia, gpib), as in step 2 of module M00001.
10) alpha-D-Glucose 6-phosphate <=> beta-D-Glucose 6-phosphate (R02739, EC 5.3.1.9). Catalysed by glucose-6-phosphate isomerase: gpia, gpib.

Citrate cycle, second carbon oxidation, 2-oxoglutarate => oxaloacetate (module M00011, complete in this genome)
1) 2-Oxoglutarate + Enzyme N6-(lipoyl)lysine => [Dihydrolipoyllysine-residue succinyltransferase] S-succinyldihydrolipoyllysine. 2-Oxoglutarate + Thiamin diphosphate <=> 3-Carboxy-1-hydroxypropyl-ThPP + CO2 (R00621, EC 1.2.4.2). Catalysed by 2-oxoglutarate dehydrogenase E1 component: ogdha (134015358), ogdhl (134022119), ogdhb (134038873). Then: 3-Carboxy-1-hydroxypropyl-ThPP + Enzyme N6-(lipoyl)lysine <=> [Dihydrolipoyllysine-residue succinyltransferase] S-succinyldihydrolipoyllysine + Thiamin diphosphate (R03316, EC 1.2.4.2). Catalysed by 2-oxoglutarate dehydrogenase E1 component: ogdha, ogdhl, ogdhb. Alternatively: 2-Oxoglutarate + Enzyme N6-(lipoyl)lysine <=> [Dihydrolipoyllysine-residue succinyltransferase] S-succinyldihydrolipoyllysine + CO2 (R01700, EC 1.2.4.2). Catalysed by 2-oxoglutarate dehydrogenase E1 component: ogdha, ogdhl, ogdhb.
2) [Dihydrolipoyllysine-residue succinyltransferase] S-succinyldihydrolipoyllysine => Succinyl-CoA + Enzyme N6-(dihydrolipoyl)lysine. Succinyl-CoA + Enzyme N6-(dihydrolipoyl)lysine <=> CoA + [Dihydrolipoyllysine-residue succinyltransferase] S-succinyldihydrolipoyllysine (R02570, EC 2.3.1.61). Catalysed by 2-oxoglutarate dehydrogenase E2 component (dihydrolipoamide succinyltransferase): 134024889, dlst (134026939).
3) Enzyme N6-(dihydrolipoyl)lysine => Enzyme N6-(lipoyl)lysine. Enzyme N6-(dihydrolipoyl)lysine + NAD+ <=> Enzyme N6-(lipoyl)lysine + NADH + H+ (R07618, EC 1.8.1.4). Catalysed by dihydrolipoyl dehydrogenase: dldh (134021269).
4) Succinyl-CoA <=> Succinate. GTP + Succinate + CoA <=> GDP + Orthophosphate + Succinyl-CoA (R00432, EC 6.2.1.4). Catalysed by succinyl-CoA synthetase alpha subunit: suclg1 (134033264); succinyl-CoA synthetase beta subunit: sucla2 (134017127), suclg2 (134026785). Alternatively: ITP + Succinate + CoA <=> IDP + Orthophosphate + Succinyl-CoA (R00727, EC 6.2.1.4). Catalysed by succinyl-CoA synthetase alpha subunit: suclg1; succinyl-CoA synthetase beta subunit: sucla2, suclg2.
5) Succinate <=> Fumarate. Quinone + Succinate <=> Hydroquinone + Fumarate (R02164, EC 1.3.5.1). Catalysed by succinate dehydrogenase (ubiquinone) flavoprotein subunit: sdha (134040885); succinate dehydrogenase (ubiquinone) iron-sulfur subunit: 134019303, sdhb (134023002); succinate dehydrogenase (ubiquinone) cytochrome b560 subunit: sdhc (134037039); succinate dehydrogenase (ubiquinone) membrane anchor subunit: sdhdb (134028719), 134039931.
6) Fumarate <=> (S)-Malate. (S)-Malate <=> Fumarate + H2O (R01082, EC 4.2.1.2). Catalysed by fumarate hydratase, class II: fh (134031035).
7) (S)-Malate <=> Oxaloacetate. (S)-Malate + NAD+ <=> Oxaloacetate + NADH + H+ (R00342, EC 1.1.1.37). Catalysed by malate dehydrogenase: 134008661, mdh1ab (134022160); malate dehydrogenase: mdh2 (134039562).

Glycine cleavage system (module M00621, complete in this genome)
1) Glycine + Lipoylprotein <=> [Protein]-S8-aminomethyldihydrolipoyllysine + CO2 (R03425, EC 1.4.4.2). Catalysed by glycine cleavage system P protein (glycine dehydrogenase): gldc (134012036).
2) [Protein]-S8-aminomethyldihydrolipoyllysine + Tetrahydrofolate <=> Dihydrolipoylprotein + 5,10-Methylenetetrahydrofolate + Ammonia (R04125, EC 2.1.2.10). Catalysed by glycine cleavage system T protein (aminomethyltransferase): amt (134018432).
3) Dihydrolipoylprotein => Lipoylprotein. Dihydrolipoylprotein + NAD+ <=> Lipoylprotein + NADH + H+ (R03815, EC 1.8.1.4). Catalysed by dihydrolipoyl dehydrogenase: dldh.
4) From the substrate of step 2: Glycine + Tetrahydrofolate => Ammonia + 5,10-Methylenetetrahydrofolate. Glycine + Tetrahydrofolate + NAD+ <=> 5,10-Methylenetetrahydrofolate + Ammonia + CO2 + NADH + H+ (R01221, EC 1.4.1.27). Catalysed by glycine cleavage system P protein (glycine dehydrogenase): gldc; dihydrolipoyl dehydrogenase: dldh; glycine cleavage system T protein (aminomethyltransferase): amt; glycine cleavage system H protein: 134021174, gcshb (134027887).

Serine biosynthesis, glycerate-3P => serine (module M00020, complete in this genome)
1) 3-Phospho-D-glycerate => 3-Phosphonooxypyruvate. 3-Phospho-D-glycerate + NAD+ <=> 3-Phosphonooxypyruvate + NADH + H+ (R01513, EC 1.1.1.95). Catalysed by D-3-phosphoglycerate dehydrogenase / 2-oxoglutarate reductase: phgdh (134017823).
2) 3-Phosphonooxypyruvate => O-Phospho-L-serine. O-Phospho-L-serine + 2-Oxoglutarate <=> 3-Phosphonooxypyruvate + L-Glutamate (R04173, EC 2.6.1.52). Catalysed by phosphoserine aminotransferase: psat1 (134012170).
3) O-Phospho-L-serine => L-Serine. O-Phospho-L-serine + H2O <=> L-Serine + Orthophosphate (R00582, EC 3.1.3.3). Catalysed by phosphoserine phosphatase: psph (134028772).

Citrate cycle, first carbon oxidation, oxaloacetate => 2-oxoglutarate (module M00010, complete in this genome)
1) Oxaloacetate + Acetyl-CoA <=> Citrate. Reaction R00351. No gene is listed for this step.
2) Citrate => Isocitrate. Citrate <=> cis-Aconitate + H2O (R01325, EC 4.2.1.3). Catalysed by aconitate hydratase: aco1 (134009552), aco2 (134030810), 134034727. Then: Isocitrate <=> cis-Aconitate + H2O (R01900, EC 4.2.1.3). Catalysed by aconitate hydratase: aco1, aco2, 134034727. Alternatively: Citrate <=> Isocitrate (R01324, EC 4.2.1.3). Catalysed by aconitate hydratase: aco1, aco2, 134034727.
3) Isocitrate => 2-Oxoglutarate. Isocitrate + NADP+ <=> Oxalosuccinate + NADPH + H+ (R01899, EC 1.1.1.42). Catalysed by isocitrate dehydrogenase: 134027751. Then: Oxalosuccinate <=> 2-Oxoglutarate + CO2 (R00268, EC 1.1.1.42). Catalysed by isocitrate dehydrogenase: 134027751. Alternatively: Isocitrate + NADP+ <=> 2-Oxoglutarate + CO2 + NADPH + H+ (R00267, EC 1.1.1.42). Catalysed by isocitrate dehydrogenase: 134027751. Alternatively: Isocitrate + NAD+ <=> 2-Oxoglutarate + CO2 + NADH + H+ (R00709, EC 1.1.1.41). Catalysed by isocitrate dehydrogenase (NAD+): 134027984.

Propanoyl-CoA metabolism, propanoyl-CoA => succinyl-CoA (module M00741, complete in this genome)
1) Propanoyl-CoA => (S)-Methylmalonyl-CoA. ATP + Propanoyl-CoA + HCO3- <=> ADP + Orthophosphate + (S)-Methylmalonyl-CoA (R01859, EC 6.4.1.3). Catalysed by propionyl-CoA carboxylase alpha subunit: pcca (134007944); propionyl-CoA carboxylase beta subunit: pccb (134026358).
2) (S)-Methylmalonyl-CoA => (R)-Methylmalonyl-CoA. (R)-Methylmalonyl-CoA <=> (S)-Methylmalonyl-CoA (R02765, EC 5.1.99.1). Catalysed by methylmalonyl-CoA/ethylmalonyl-CoA epimerase: mcee (134028073).
3) (R)-Methylmalonyl-CoA <=> Succinyl-CoA (R00833, EC 5.4.99.2). Catalysed by methylmalonyl-CoA mutase: mmut (134025069).

Reductive pentose phosphate cycle (Calvin cycle) (module M00165, partly present)
1) CO2 + D-Ribulose 1,5-bisphosphate => 3-Phospho-D-glycerate. Reaction R00024. No gene is listed for this step.
2) 3-Phospho-D-glycerate <=> 3-Phospho-D-glyceroyl phosphate. Reaction R01512 (pgk1), as in step 7 of module M00001.
3) 3-Phospho-D-glyceroyl phosphate <=> D-Glyceraldehyde 3-phosphate. Reaction R01061 (gapdh, 134040528), as in step 6 of module M00001.
4) D-Glyceraldehyde 3-phosphate <=> Glycerone phosphate. Reaction R01015 (tpi1b), as in step 5 of module M00001.
5) D-Glyceraldehyde 3-phosphate + Glycerone phosphate <=> D-Fructose 1,6-bisphosphate. Reaction R01068 (aldoaa, aldoca, aldoab, aldob, aldocb), as in step 4 of module M00001.
6) D-Fructose 1,6-bisphosphate => D-Fructose 6-phosphate. D-Fructose 1,6-bisphosphate + H2O <=> D-Fructose 6-phosphate + Orthophosphate (R00762, EC 3.1.3.11). Catalysed by fructose-1,6-bisphosphatase I: fbp1a (134011778), fbp2 (134011789), 134038891.
7) D-Fructose 6-phosphate + D-Glyceraldehyde 3-phosphate <=> D-Erythrose 4-phosphate + D-Xylulose 5-phosphate. Reaction R01067 (134018401, tktb, tkta), as in step 8 of module M00004.
8) D-Erythrose 4-phosphate + Glycerone phosphate => Sedoheptulose 1,7-bisphosphate. Sedoheptulose 1,7-bisphosphate <=> Glycerone phosphate + D-Erythrose 4-phosphate (R01829, EC 4.1.2.13). Catalysed by fructose-bisphosphate aldolase, class I: aldoaa, aldoca, aldoab, aldob, aldocb.
9) From the product of step 7: D-Erythrose 4-phosphate + D-Fructose 6-phosphate <=> Sedoheptulose 7-phosphate + D-Glyceraldehyde 3-phosphate. Reaction R08575 (taldo1), as in step 7 of module M00004.
10) From the product of step 8: Sedoheptulose 1,7-bisphosphate => Sedoheptulose 7-phosphate. Reaction R01845. No gene is listed for this step.
11) Sedoheptulose 7-phosphate + D-Glyceraldehyde 3-phosphate <=> D-Ribose 5-phosphate + D-Xylulose 5-phosphate. Reaction R01641 (134018401, tktb, tkta), as in step 6 of module M00004.
12) D-Ribose 5-phosphate <=> D-Ribulose 5-phosphate. Reaction R01056 (rpia), as in step 5 of module M00004.
13) From the product of step 11: D-Xylulose 5-phosphate <=> D-Ribulose 5-phosphate. Reaction R01529 (rpe), as in step 4 of module M00004.
14) D-Ribulose 5-phosphate => D-Ribulose 1,5-bisphosphate. Reaction R01523. No gene is listed for this step.

Photorespiration (module M00532, partly present)
1) D-Ribulose 1,5-bisphosphate => 2-Phosphoglycolate + 3-Phospho-D-glycerate. Reaction R03140. No gene is listed for this step.
2) 2-Phosphoglycolate => Glycolate. 2-Phosphoglycolate + H2O <=> Glycolate + Orthophosphate (R01334, EC 3.1.3.18). Catalysed by phosphoglycolate phosphatase: pgp (134031421).
3) Glycolate + Oxygen <=> Glyoxylate + Hydrogen peroxide (R00475, EC 1.1.3.15). Catalysed by (S)-2-hydroxy-acid oxidase: hao1 (134007503), hao2 (134017696).
4) Hydrogen peroxide => Oxygen. 2 Hydrogen peroxide <=> Oxygen + 2 H2O (R00009, EC 1.11.1.6). Catalysed by catalase: cat (134021691).
5) From the product of step 3: Glyoxylate + L-Glutamate => 2-Oxoglutarate + Glycine. Glycine + 2-Oxoglutarate <=> Glyoxylate + L-Glutamate (R00372, EC 2.6.1.44). Catalysed by alanine-glyoxylate transaminase / (R)-3-amino-2-methylpropionate-pyruvate transaminase: agxt2 (134033651); alanine-glyoxylate transaminase / serine-glyoxylate transaminase / serine-pyruvate transaminase: agxta (134011110), agxtb (134036340).
Alternative to step 5: Glyoxylate => Glycine. L-Alanine + Glyoxylate <=> Pyruvate + Glycine (R00369, EC 2.6.1.44). Catalysed by alanine-glyoxylate transaminase / (R)-3-amino-2-methylpropionate-pyruvate transaminase: agxt2; alanine-glyoxylate transaminase / serine-glyoxylate transaminase / serine-pyruvate transaminase: agxta, agxtb.
6) Glycine => L-Serine. 5,10-Methylenetetrahydrofolate + Glycine + H2O <=> Tetrahydrofolate + L-Serine (R00945, EC 2.1.2.1). Catalysed by glycine hydroxymethyltransferase: shmt2 (134028669), shmt1 (134039594).
7) L-Serine + Glyoxylate <=> Hydroxypyruvate + Glycine (R00588, EC 2.6.1.45). Catalysed by alanine-glyoxylate transaminase / serine-glyoxylate transaminase / serine-pyruvate transaminase: agxta, agxtb.
8) Hydroxypyruvate => D-Glycerate. Reaction R01388 or R01392. No gene is listed for this step.
9) D-Glycerate => 3-Phospho-D-glycerate. Reaction R01514. No gene is listed for this step.
10) From the product of step 7: Glycine => Ammonia. Reaction R01221 (gldc, dldh, amt, 134021174, gcshb), as in step 4 of module M00621.

Malonate semialdehyde pathway, propanoyl-CoA => acetyl-CoA (module M00013, partly present)
1) Propanoyl-CoA => Propenoyl-CoA. Electron-transferring flavoprotein + Propanoyl-CoA <=> Reduced electron-transferring flavoprotein + Propenoyl-CoA (R04432, EC 1.3.8.1). Catalysed by butyryl-CoA dehydrogenase: acads (134038515). Alternatively: Propanoyl-CoA + Oxygen <=> Propenoyl-CoA + Hydrogen peroxide (R12356, EC 1.3.3.6). Catalysed by acyl-CoA oxidase: acox1 (134008818), acox3 (134009519).
2) Propenoyl-CoA => 3-Hydroxypropionyl-CoA. 3-Hydroxypropionyl-CoA <=> Propenoyl-CoA + H2O (R03045, EC 4.2.1.17). Catalysed by enoyl-CoA hydratase: echs1 (134022317).
3) 3-Hydroxypropionyl-CoA => 3-Hydroxypropanoate. 3-Hydroxypropanoate + CoA <=> 3-Hydroxypropionyl-CoA + H2O (R03158, EC 3.1.2.4). Catalysed by 3-hydroxyisobutyryl-CoA hydrolase: hibch (134017605).
4) 3-Hydroxypropanoate => 3-Oxopropanoate. Reaction R01608. No gene is listed for this step.
5) 3-Oxopropanoate => Acetyl-CoA. 3-Oxopropanoate + CoA + NAD+ <=> Acetyl-CoA + CO2 + NADH + H+ (R00705, EC 1.2.1.18, 1.2.1.27). Catalysed by malonate-semialdehyde dehydrogenase (acetylating) / methylmalonate-semialdehyde dehydrogenase: 134024742, aldh6a1 (134026920). Alternatively: 3-Oxopropanoate + CoA + NADP+ <=> Acetyl-CoA + CO2 + NADPH + H+ (R00706, EC 1.2.1.18). Catalysed by malonate-semialdehyde dehydrogenase (acetylating) / methylmalonate-semialdehyde dehydrogenase: 134024742, aldh6a1.

C4-dicarboxylic acid cycle, NAD - malic enzyme type (module M00171, partly present)
1) Phosphoenolpyruvate => Oxaloacetate. Reaction R00345. No gene is listed for this step.
2) Oxaloacetate <=> L-Aspartate. L-Aspartate + 2-Oxoglutarate <=> Oxaloacetate + L-Glutamate (R00355, EC 2.6.1.1). Catalysed by aspartate aminotransferase, cytoplasmic: got1l1 (134011916), 134016342, got1 (134021975); aspartate aminotransferase, mitochondrial: 134027867.
3) L-Aspartate <=> Oxaloacetate. Reaction R00355 (got1l1, 134016342, got1, 134027867), as in step 2 of module M00171.
4) Oxaloacetate <=> (S)-Malate. Reaction R00342 (134008661, mdh1ab, mdh2), as in step 7 of module M00011.
5) (S)-Malate <=> Pyruvate. (S)-Malate + NAD+ <=> Pyruvate + CO2 + NADH + H+ (R00214, EC 1.1.1.38). Catalysed by malate dehydrogenase (oxaloacetate-decarboxylating): me2 (134015440).
6) Pyruvate <=> L-Alanine. L-Alanine + 2-Oxoglutarate <=> Pyruvate + L-Glutamate (R00258, EC 2.6.1.2). Catalysed by alanine transaminase: gptl (134012896), gpt2 (134027735), si:ch211-217a12.1 (134034615), gpt (134035999), 134037157.
7) L-Alanine <=> Pyruvate. Reaction R00258 (gptl, gpt2, si:ch211-217a12.1, gpt, 134037157), as in step 6 of module M00171.
8) Pyruvate => Phosphoenolpyruvate. Reaction R00206. No gene is listed for this step.

Further reactions
Crotonoyl-CoA <=> (S)-3-Hydroxybutanoyl-CoA. (S)-3-Hydroxybutanoyl-CoA <=> Crotonoyl-CoA + H2O (R03026, EC 4.2.1.17). Catalysed by enoyl-CoA hydratase: echs1.
Acetoacetyl-CoA <=> Acetyl-CoA. 2 Acetyl-CoA <=> CoA + Acetoacetyl-CoA (R00238, EC 2.3.1.9). Catalysed by acetyl-CoA C-acetyltransferase: acat2 (134024535), acat1 (134039169).
(2S)-Ethylmalonyl-CoA <=> (2R)-Ethylmalonyl-CoA (R09979, EC 5.1.99.1). Catalysed by methylmalonyl-CoA/ethylmalonyl-CoA epimerase: mcee.
Pyruvate => Oxaloacetate. ATP + Pyruvate + HCO3- <=> ADP + Orthophosphate + Oxaloacetate (R00344, EC 6.4.1.1). Catalysed by pyruvate carboxylase: pcxa (134039358).
D-Glycerate => 2-Phospho-D-glycerate. D-Glycerate + ATP <=> 2-Phospho-D-glycerate + ADP (R08572, EC 2.7.1.165). Catalysed by glycerate 2-kinase: glyctk (134018786).
Acetate => Acetyl-CoA. ATP + Acetate + CoA <=> AMP + Diphosphate + Acetyl-CoA (R00235, EC 6.2.1.1). Catalysed by acetyl-CoA synthetase: acss2 (134018440), acss1 (134022258), 134025430, acss2l (134036813).
(S)-Malate <=> Pyruvate + CO2. (S)-Malate + NADP+ <=> Pyruvate + CO2 + NADPH + H+ (R00216, EC 1.1.1.40). Catalysed by malate dehydrogenase (oxaloacetate-decarboxylating)(NADP+): me3 (134017221), me1 (134023178).
D-Ribose 5-phosphate <=> 5-Phospho-alpha-D-ribose 1-diphosphate. ATP + D-Ribose 5-phosphate <=> AMP + 5-Phospho-alpha-D-ribose 1-diphosphate (R01049, EC 2.7.6.1). Catalysed by ribose-phosphate pyrophosphokinase: 134007413, prps1a (134013754).
2-Oxoglutarate <=> L-Glutamate. L-Glutamate + NADP+ + H2O <=> 2-Oxoglutarate + Ammonia + NADPH + H+ (R00248, EC 1.4.1.3). Catalysed by glutamate dehydrogenase (NAD(P)+): glud1a (134022239), glud1b (134030795).
Pyruvate => Acetyl-CoA. Pyruvate + CoA + NAD+ <=> Acetyl-CoA + CO2 + NADH + H+ (R00209, EC 1.2.1.104). Catalysed by pyruvate dehydrogenase E1 component subunit alpha: 134035111; pyruvate dehydrogenase E1 component subunit beta: pdhb (134020150); dihydrolipoyl dehydrogenase: dldh; pyruvate dehydrogenase E2 component (dihydrolipoyllysine-residue acetyltransferase): dlat (134039961).
Butanoyl-CoA => Crotonoyl-CoA. Butanoyl-CoA + FAD <=> FADH2 + Crotonoyl-CoA (R01175, EC 1.3.3.6, 1.3.8.1). Catalysed by acyl-CoA oxidase: acox1, acox3; butyryl-CoA dehydrogenase: acads.
2-Oxoglutarate => Succinyl-CoA. 2-Oxoglutarate + CoA + NAD+ <=> Succinyl-CoA + CO2 + NADH + H+ (R08549, EC 1.2.1.105). Catalysed by 2-oxoglutarate dehydrogenase E1 component: ogdha, ogdhl, ogdhb; dihydrolipoyl dehydrogenase: dldh; 2-oxoglutarate dehydrogenase E2 component (dihydrolipoamide succinyltransferase): 134024889, dlst.
alpha-D-Glucose 6-phosphate <=> beta-D-Fructose 6-phosphate (R02740, EC 5.3.1.9). Catalysed by glucose-6-phosphate isomerase: gpia, gpib.
L-Serine => Ammonia + Pyruvate. L-Serine <=> Pyruvate + Ammonia (R00220, EC 4.3.1.17, 4.3.1.19). Catalysed by threonine dehydratase: 134022385; L-serine/L-threonine ammonia-lyase: 134012179, sdsl (134026208).
Ammonia => Carbamoyl phosphate. 2 ATP + Ammonia + CO2 + H2O <=> 2 ADP + Orthophosphate + Carbamoyl phosphate (R00149, EC 6.3.4.16). Catalysed by carbamoyl-phosphate synthase (ammonia): cps1 (134016986).
D-Gluconic acid => 6-Phospho-D-gluconate. ATP + D-Gluconic acid <=> ADP + 6-Phospho-D-gluconate (R01737, EC 2.7.1.12). Catalysed by gluconokinase: 134014999.
Formaldehyde => Formate. S-Formylglutathione + H2O <=> Formate + Glutathione (R00527, EC 3.1.2.12). Catalysed by S-formylglutathione hydrolase: esd (134017134).
Formaldehyde => Formate. S-(Hydroxymethyl)glutathione + NAD+ <=> S-Formylglutathione + NADH + H+ (R06983, EC 1.1.1.284). Catalysed by S-(hydroxymethyl)glutathione dehydrogenase / alcohol dehydrogenase: 134027141, adh5 (134032581), 134032596.
D-Glucono-1,5-lactone => D-Gluconic acid. D-Glucono-1,5-lactone + H2O <=> D-Gluconic acid (R01519, EC 3.1.1.17). Catalysed by gluconolactonase: rgn (134007955).

Modules complete in this genome
Serine biosynthesis, glycerate-3P => serine (M00020)
Citrate cycle, first carbon oxidation, oxaloacetate => 2-oxoglutarate (M00010)
Citrate cycle, second carbon oxidation, 2-oxoglutarate => oxaloacetate (M00011)
Glycolysis, core module involving three-carbon compounds (M00002)
Pentose phosphate pathway (Pentose phosphate cycle) (M00004)
PRPP biosynthesis, ribose-5P => PRPP (M00005)
Pentose phosphate pathway, oxidative phase, glucose-6P => ribulose-5P (M00006)
Glycolysis (Embden-Meyerhof pathway), glucose => pyruvate (M00001)
Pentose phosphate pathway, non-oxidative phase, fructose-6P => ribose-5P (M00007)
Propanoyl-CoA metabolism, propanoyl-CoA => succinyl-CoA (M00741)
Glycine cleavage system (M00621)
Pyruvate oxidation, pyruvate => acetyl-CoA (M00307)
